One subsystem of 1122925.3 (emmamglass/ProbioticsAndWomensHealth), a genome-scale metabolic model of Paenibacillus sanguinis 2301083 = DSM 16941: 6 reactions and 1 gene.
The model file names no subsystems; reactions are grouped by the subsystem or pathway that their identifiers have in BiGG, VMH, KEGG or MetaCyc, so a group may be only a fragment of its pathway.
Identifiers like plen:EIM92_14670 are KEGG genes, often of other species, which seem to stand in for this genome's matching genes.

- 2-(2'-Methylthio)ethylmalate ⇌ 3-(2'-Methylthio)ethylmalate in the cytosol. 2-(2'-methylthio)ethylmalate hydroxymutase (EC 5.4.4.-), encoded by plen:EIM92_14670.
- 2-(7'-Methylthio)heptylmalate ⇌ 3-(7'-Methylthio)heptylmalate in the cytosol. 2-(3'-methylthio)heptylmalate hydroxymutase (EC 5.4.4.-), encoded by plen:EIM92_14670.
- 2-(4'-Methylthio)butylmalate ⇌ 3-(4'-Methylthio)butylmalate in the cytosol. 2-(3'-methylthio)butylmalate hydroxymutase (EC 5.4.4.-), encoded by plen:EIM92_14670.
- 2-(5'-Methylthio)pentylmalate ⇌ 3-(5'-Methylthio)pentylmalate in the cytosol. 2-(3'-methylthio)pentylmalate hydroxymutase (EC 5.4.4.-), encoded by plen:EIM92_14670.
- 2-(6'-Methylthio)hexylmalate ⇌ 3-(6'-Methylthio)hexylmalate in the cytosol. 2-(3'-methylthio)hexylmalate hydroxymutase (EC 5.4.4.-), encoded by plen:EIM92_14670.
- 2-(3'-Methylthio)propylmalate ⇌ 3-(3'-Methylthio)propylmalate in the cytosol. 2-(3'-methylthio)propylmalate hydroxymutase (EC 5.4.4.-), encoded by plen:EIM92_14670.

Subsystem: Glucosinolate biosynthesis